Nitrogen cycle - Providencia stuartii BE2467
KEGG pathway psta01310
Organism: Providencia stuartii BE2467 (Prokaryotes > Bacteria > Enterobacteria > Providencia)
Derived from the reference map by orthology, which does not show that the pathway is active here.
Only part of this genome's gene assignments is listed here.
Class: Pathway map

Dissimilatory nitrate reduction, nitrate => ammonia (module M00530, partly present)
1. Nitrate => Nitrite. Nitrite + Acceptor + H2O <=> Nitrate + Reduced acceptor (R00798, EC 1.7.99.-). Catalysed by nitrate reductase / nitrite oxidoreductase, alpha subunit: BGK56_10720; nitrate reductase / nitrite oxidoreductase, beta subunit: BGK56_10715; nitrate reductase gamma subunit: BGK56_10705; nitrate reductase (cytochrome): BGK56_07525; nitrate reductase (cytochrome), electron transfer subunit: napB (BGK56_07510). Alternatively: Nitrate + Hydroquinone <=> Nitrite + Quinone + H2O (R09497, EC 1.7.5.1). Catalysed by nitrate reductase / nitrite oxidoreductase, alpha subunit: BGK56_10720; nitrate reductase / nitrite oxidoreductase, beta subunit: BGK56_10715; nitrate reductase gamma subunit: BGK56_10705. Alternatively: 2 Ferrocytochrome + Nitrate <=> 2 Ferricytochrome + Nitrite + H2O (R03071, EC 1.9.6.1). Catalysed by nitrate reductase (cytochrome): BGK56_07525.
2. Nitrite => Ammonia. Ammonia + 2 H2O + 6 Ferricytochrome c <=> Nitrite + 6 Ferrocytochrome c + 6 H+ (R05712, EC 1.7.2.2). Catalysed by nitrite reductase (cytochrome c-552): BGK56_07540.
